Thiamine metabolism in Corynebacterium argentoratense DSM 44202
Subsystem of KBase model GCF_000590555.1, a genome-scale metabolic model of Corynebacterium argentoratense DSM 44202. It holds 6 reactions and 4 genes.
The model file names no subsystems; reactions are grouped by the subsystem or pathway that their identifiers have in BiGG, VMH, KEGG or MetaCyc, so a group may be only a fragment of its pathway.

1. ATP:4-amino-5-hydroxymethyl-2-methylpyrimidine 5-phosphotransferase, EC 2.7.1.49
   ATP + Toxopyrimidine <-> ADP + H+ + 4-Amino-5-phosphomethyl-2-methylpyrimidine  (cytosol)
   Genes: CARG_RS04505

2. ATP:4-amino-2-methyl-5-phosphomethylpyrimidine phosphotransferase, EC 2.7.4.7
   ATP + H+ + 4-Amino-5-phosphomethyl-2-methylpyrimidine <-> ADP + 4-Amino-2-methyl-5-diphosphomethylpyrimidine  (cytosol)
   Genes: CARG_RS04505

3. 2-methyl-4-amino-5-hydroxymethylpyrimidine-diphosphate:4-methyl-5-(2-phosphoethyl)-thiazole 2-methyl-4-aminopyridine-5-methenyltransferase, EC 2.5.1.3
   4-Methyl-5--2-phosphoethyl-thiazole + 4-Amino-2-methyl-5-diphosphomethylpyrimidine -> PPi + Thiamine phosphate  (cytosol)

4. ATP:thiamin-phosphate phosphotransferase, EC 2.7.4.16
   ATP + H+ + Thiamine phosphate <-> ADP + TPP  (cytosol)
   Genes: CARG_RS04065

5. glycine oxidase, EC 1.4.3.19
   Glycine -> 3 H+ + Iminoglycine  (cytosol)
   Genes: thiO [CARG_RS04500]

6. 1-Deoxy-D-xylulose-5-phosphate pyruvate-lyase (carboxylating), EC 2.2.1.7
   Pyruvate + H+ + Glyceraldehyde3-phosphate -> CO2 + 1-deoxy-D-xylulose5-phosphate  (cytosol)
   Genes: dxs [CARG_RS05395]

Genes: CARG_RS04505, thiO, dxs, CARG_RS04065